# Metabolic pathways - Malaciobacter mytili (part 4 of 6)
KEGG pathway amyt01100
Organism: Malaciobacter mytili (Prokaryotes > Bacteria > Campylobacterota > Malaciobacter)
Projected from a reference pathway through KEGG orthologs, so not all of it need apply to this organism.

Cobalamin biosynthesis, aerobic, uroporphyrinogen III => precorrin 2 => cobyrinate a,c-diamide (module M00925, partly present):
2. Precorrin 2 <=> Precorrin 3A. S-Adenosyl-L-methionine + Precorrin 2 <=> S-Adenosyl-L-homocysteine + Precorrin 3A + H+ (R03948, EC 2.1.1.130). Catalysed by precorrin-2/cobalt-factor-2 C20-methyltransferase: cbiL.
3. Precorrin 3A <=> Precorrin 3B. Reaction R05217. No gene is listed for this step.
4. Precorrin 3B <=> Precorrin 4. S-Adenosyl-L-methionine + Precorrin 3B <=> S-Adenosyl-L-homocysteine + Precorrin 4 (R05180, EC 2.1.1.131). Catalysed by precorrin-3B C17-methyltransferase / cobalt-factor III methyltransferase: cbiH.
5. Precorrin 4 <=> Precorrin 5. S-Adenosyl-L-methionine + Precorrin 4 <=> S-Adenosyl-L-homocysteine + Precorrin 5 (R05181, EC 2.1.1.133). Catalysed by precorrin-4/cobalt-precorrin-4 C11-methyltransferase: cbiF.
6. Precorrin 5 <=> Precorrin 6X. Reaction R05219. No gene is listed for this step.
7. Precorrin 6X <=> Precorrin 6Y. Reaction R05150. No gene is listed for this step.
8. Precorrin 6Y <=> Precorrin 8X. 2 S-Adenosyl-L-methionine + Precorrin 6Y <=> 2 S-Adenosyl-L-homocysteine + Precorrin 8X + CO2 (R05149, EC 2.1.1.132). Catalysed by precorrin-6B C5,15-methyltransferase / cobalt-precorrin-6B C5,C15-methyltransferase: cbiET.
9. Precorrin 8X <=> Hydrogenobyrinate (R05177, EC 5.4.99.61). Catalysed by precorrin-8X/cobalt-precorrin-8 methylmutase: cbiC.
10. Hydrogenobyrinate <=> Hydrogenobyrinate a,c diamide. Hydrogenobyrinate + 2 L-Glutamine + 2 ATP + 2 H2O <=> Hydrogenobyrinate a,c diamide + 2 Orthophosphate + 2 L-Glutamate + 2 ADP (R05224, EC 6.3.5.9). Catalysed by cobyrinic acid a,c-diamide synthase: cbiA.
11. Hydrogenobyrinate a,c diamide <=> Cob(II)yrinate a,c diamide. Hydrogenobyrinate a,c diamide + Cobalt ion + ATP + H2O <=> Cob(II)yrinate a,c diamide + Orthophosphate + ADP + H+ (R05227, EC 6.6.1.2). Catalysed by cobaltochelatase CobN: AMYT_1176.

Cobalamin biosynthesis, cobyrinate a,c-diamide => cobalamin (module M00122, partly present):
1. Cob(II)yrinate a,c diamide <=> Adenosyl cobyrinate a,c diamide. Reaction R12184. No gene is listed for this step.
2. Adenosyl cobyrinate a,c diamide <=> Adenosyl cobyrinate hexaamide. Adenosyl cobyrinate a,c diamide + 4 L-Glutamine + 4 ATP + 4 H2O <=> Adenosyl cobyrinate hexaamide + 4 L-Glutamate + 4 Orthophosphate + 4 ADP (R05225, EC 6.3.5.10). Catalysed by adenosylcobyric acid synthase: cbiP (AMYT_2549).
3. Adenosyl cobyrinate hexaamide <=> Adenosyl cobinamide. ATP + Adenosyl cobyrinate hexaamide + (R)-1-Aminopropan-2-ol <=> ADP + Orthophosphate + Adenosyl cobinamide (R07302, EC 6.3.1.10). Catalysed by adenosylcobinamide-phosphate synthase: cbiB (AMYT_2548).
4. Adenosyl cobinamide <=> Adenosyl cobinamide phosphate. Adenosyl cobinamide + ATP <=> Adenosyl cobinamide phosphate + ADP (R05221, EC 2.7.1.156). Catalysed by adenosylcobinamide kinase / adenosylcobinamide-phosphate guanylyltransferase: cobU (AMYT_2554). Alternatively: Adenosyl cobinamide + GTP <=> Adenosyl cobinamide phosphate + GDP (R06558, EC 2.7.1.156). Catalysed by adenosylcobinamide kinase / adenosylcobinamide-phosphate guanylyltransferase: cobU.
  Alternative to steps 3-4: Adenosyl cobyrinate hexaamide <=> Adenosyl cobinamide phosphate. Adenosyl cobyrinate hexaamide + D-1-Aminopropan-2-ol O-phosphate + ATP <=> Adenosyl cobinamide phosphate + ADP + Orthophosphate (R06529, EC 6.3.1.10). Catalysed by adenosylcobinamide-phosphate synthase: cbiB.
5. Adenosyl cobinamide phosphate <=> Adenosine-GDP-cobinamide. Adenosyl cobinamide phosphate + GTP <=> Adenosine-GDP-cobinamide + Diphosphate (R05222, EC 2.7.7.62). Catalysed by adenosylcobinamide kinase / adenosylcobinamide-phosphate guanylyltransferase: cobU.
6. New starting compound: Dimethylbenzimidazole <=> N1-(5-Phospho-alpha-D-ribosyl)-5,6-dimethylbenzimidazole. Reaction R04148. No gene is listed for this step.
7. N1-(5-Phospho-alpha-D-ribosyl)-5,6-dimethylbenzimidazole <=> alpha-Ribazole. Reaction R04594. No gene is listed for this step.
8. Adenosine-GDP-cobinamide + alpha-Ribazole <=> Cobamide coenzyme. Cobamide coenzyme + GMP <=> Adenosine-GDP-cobinamide + alpha-Ribazole (R05223, EC 2.7.8.26). Catalysed by adenosylcobinamide-GDP ribazoletransferase: cobS (AMYT_2553).

Thiamine biosynthesis, prokaryotes, AIR (+ DXP/tyrosine) => TMP/TPP (module M00127, partly present):
1. Sulfur-carrier protein <=> Adenylyl-[sulfur-carrier protein]. Reaction R07459. No gene is listed for this step.
2. Adenylyl-[sulfur-carrier protein] <=> Thiocarboxy-[sulfur-carrier protein]. [Enzyme]-S-sulfanylcysteine + Adenylyl-[sulfur-carrier protein] + Reduced acceptor <=> AMP + Thiocarboxy-[sulfur-carrier protein] + [Enzyme]-cysteine + Acceptor (R07461, EC 2.8.1.4). Catalysed by tRNA uracil 4-sulfurtransferase: thiI (AMYT_1614).
3. New starting compound: L-Tyrosine <=> Iminoglycine. Reaction R10246. No gene is listed for this step.
4. 1-Deoxy-D-xylulose 5-phosphate + Iminoglycine + Thiocarboxy-[sulfur-carrier protein] <=> 2-[(2R,5Z)-2-Carboxy-4-methylthiazol-5(2H)-ylidene]ethyl phosphate. 1-Deoxy-D-xylulose 5-phosphate + Iminoglycine + Thiocarboxy-[sulfur-carrier protein] <=> 2-[(2R,5Z)-2-Carboxy-4-methylthiazol-5(2H)-ylidene]ethyl phosphate + Sulfur-carrier protein + 2 H2O (R10247, EC 2.8.1.10). Catalysed by thiazole synthase: thiG (AMYT_0259).
5. 2-[(2R,5Z)-2-Carboxy-4-methylthiazol-5(2H)-ylidene]ethyl phosphate <=> 2-(2-Carboxy-4-methylthiazol-5-yl)ethyl phosphate. Reaction R09977. No gene is listed for this step.
6. New starting compound: Aminoimidazole ribotide <=> 4-Amino-2-methyl-5-(phosphooxymethyl)pyrimidine. Aminoimidazole ribotide + S-Adenosyl-L-methionine <=> 4-Amino-2-methyl-5-(phosphooxymethyl)pyrimidine + 5'-Deoxyadenosine + L-Methionine + Formate + CO (R03472, EC 4.1.99.17). Catalysed by phosphomethylpyrimidine synthase: thiC (AMYT_0162).
7. 4-Amino-2-methyl-5-(phosphooxymethyl)pyrimidine <=> 4-Amino-5-hydroxymethyl-2-methylpyrimidine diphosphate. ATP + 4-Amino-2-methyl-5-(phosphooxymethyl)pyrimidine <=> ADP + 4-Amino-5-hydroxymethyl-2-methylpyrimidine diphosphate (R04509, EC 2.7.4.7). Catalysed by hydroxymethylpyrimidine/phosphomethylpyrimidine kinase: thiD (AMYT_2112).
8. 4-Amino-5-hydroxymethyl-2-methylpyrimidine diphosphate + 2-(2-Carboxy-4-methylthiazol-5-yl)ethyl phosphate <=> Thiamin monophosphate. 4-Amino-5-hydroxymethyl-2-methylpyrimidine diphosphate + 2-(2-Carboxy-4-methylthiazol-5-yl)ethyl phosphate <=> Thiamin monophosphate + Diphosphate + CO2 (R10712, EC 2.5.1.3). Catalysed by thiamine-phosphate pyrophosphorylase: AMYT_0380, thiE (AMYT_0559).
9. Thiamin monophosphate <=> Thiamin diphosphate. ATP + Thiamin monophosphate <=> ADP + Thiamin diphosphate (R00617, EC 2.7.4.16). Catalysed by thiamine-monophosphate kinase: thiL (AMYT_0949).

De novo pyrimidine biosynthesis, glutamine (+ PRPP) => UMP (module M00051, partly present):
1. L-Glutamine <=> Carbamoyl phosphate. 2 ATP + L-Glutamine + HCO3- + H2O <=> 2 ADP + Orthophosphate + L-Glutamate + Carbamoyl phosphate (R00575, EC 6.3.5.5). Catalysed by carbamoyl-phosphate synthase large subunit: AMYT_0887, carB (AMYT_1297); carbamoyl-phosphate synthase small subunit: carA (AMYT_0157).
2. Carbamoyl phosphate <=> N-Carbamoyl-L-aspartate. Carbamoyl phosphate + L-Aspartate <=> Orthophosphate + N-Carbamoyl-L-aspartate (R01397, EC 2.1.3.2). Catalysed by aspartate carbamoyltransferase catalytic subunit: pyrB (AMYT_2410).
3. N-Carbamoyl-L-aspartate <=> (S)-Dihydroorotate. (S)-Dihydroorotate + H2O <=> N-Carbamoyl-L-aspartate (R01993, EC 3.5.2.3). Catalysed by dihydroorotase: pyrC (AMYT_2492).
4. (S)-Dihydroorotate <=> Orotate. (S)-Dihydroorotate + Quinone <=> Orotate + Hydroquinone (R01868, EC 1.3.5.2). Catalysed by dihydroorotate dehydrogenase: pyrD (AMYT_1851).
5. Orotate + 5-Phospho-alpha-D-ribose 1-diphosphate <=> Orotidine 5'-phosphate. Orotidine 5'-phosphate + Diphosphate <=> Orotate + 5-Phospho-alpha-D-ribose 1-diphosphate (R01870, EC 2.4.2.10). Catalysed by orotate phosphoribosyltransferase: pyrE (AMYT_2721).
6. Orotidine 5'-phosphate <=> UMP. Orotidine 5'-phosphate <=> UMP + CO2 (R00965, EC 4.1.1.23). Catalysed by orotidine-5'-phosphate decarboxylase: pyrF (AMYT_2016).

Pyrimidine deoxyribonucleotide biosynthesis, UDP => dTTP (module M00938, partly present):
1. UDP <=> dUDP. Reaction R02018 (nrdA, nrdB), as in step 7 of module M00053.
2. dUDP <=> dUTP. Reaction R02331 (ndk), as in step 8 of module M00053.
3. dUTP <=> dUMP. Reaction R02100. No gene is listed for this step.
4. dUMP <=> dTMP. dUMP + 5,10-Methylenetetrahydrofolate <=> Dihydrofolate + dTMP (R02101, EC 2.1.1.45). Catalysed by thymidylate synthase: thyA (AMYT_2380).
5. dTMP <=> dTDP. ATP + dTMP <=> ADP + dTDP (R02094, EC 2.7.4.9). Catalysed by dTMP kinase: tmk (AMYT_1736).
6. dTDP <=> dTTP. ATP + dTDP <=> ADP + dTTP (R02093, EC 2.7.4.6). Catalysed by nucleoside-diphosphate kinase: ndk.

Pyridoxal phosphate biosynthesis, erythrose-4P => pyridoxal-P (module M00124, partly present):
1. D-Erythrose 4-phosphate <=> 4-Phospho-D-erythronate. Reaction R01825. No gene is listed for this step.
2. 4-Phospho-D-erythronate <=> 2-Oxo-3-hydroxy-4-phosphobutanoate. Reaction R04210. No gene is listed for this step.
3. 2-Oxo-3-hydroxy-4-phosphobutanoate <=> O-Phospho-4-hydroxy-L-threonine. Reaction R05085. No gene is listed for this step.
4. O-Phospho-4-hydroxy-L-threonine <=> 2-Amino-3-oxo-4-phosphonooxybutyrate. O-Phospho-4-hydroxy-L-threonine + NAD+ <=> 2-Amino-3-oxo-4-phosphonooxybutyrate + NADH + H+ (R05681, EC 1.1.1.262). Catalysed by 4-hydroxythreonine-4-phosphate dehydrogenase: pdxA (AMYT_0849).
5. 2-Amino-3-oxo-4-phosphonooxybutyrate <=> 3-Amino-2-oxopropyl phosphate. 2-Amino-3-oxo-4-phosphonooxybutyrate <=> 3-Amino-2-oxopropyl phosphate + CO2 (R07406, EC 1.1.1.262). Catalysed by 4-hydroxythreonine-4-phosphate dehydrogenase: pdxA.
6. 3-Amino-2-oxopropyl phosphate <=> Pyridoxine phosphate. 3-Amino-2-oxopropyl phosphate + 1-Deoxy-D-xylulose 5-phosphate <=> Pyridoxine phosphate + Orthophosphate + 2 H2O (R05838, EC 2.6.99.2). Catalysed by pyridoxine 5-phosphate synthase: pdxJ (AMYT_0850).
7. Pyridoxine phosphate <=> Pyridoxal phosphate. Pyridoxine phosphate + Oxygen <=> Hydrogen peroxide + Pyridoxal phosphate (R00278, EC 1.4.3.5). Catalysed by pyridoxamine 5'-phosphate oxidase: pdxH (AMYT_1748).

Adenine ribonucleotide degradation, AMP => Urate (module M00958, partly present):
1. AMP <=> IMP. Reaction R00181. No gene is listed for this step.
2. IMP <=> Inosine. IMP + H2O <=> Inosine + Orthophosphate (R01126, EC 3.1.3.5). Catalysed by 5'/3'-nucleotidase: umpG (AMYT_2703).
3. From the substrate of step 1: AMP <=> Adenosine. AMP + H2O <=> Adenosine + Orthophosphate (R00183, EC 3.1.3.5). Catalysed by 5'/3'-nucleotidase: umpG.
4. Adenosine <=> Inosine. Adenosine + H2O <=> Inosine + Ammonia (R01560, EC 3.5.4.4). Catalysed by purine-nucleoside/S-methyl-5'-thioadenosine phosphorylase / adenosine deaminase: AMYT_1586.
5. Inosine <=> Hypoxanthine. Inosine + Orthophosphate <=> Hypoxanthine + alpha-D-Ribose 1-phosphate (R01863, EC 2.4.2.1). Catalysed by purine-nucleoside/S-methyl-5'-thioadenosine phosphorylase / adenosine deaminase: AMYT_1586; purine/pyrimidine-nucleoside phosphorylase: AMYT_0937, AMYT_1268.
6. Hypoxanthine <=> Xanthine. Reaction R01768 or R01769. No gene is listed for this step.
7. Xanthine <=> Urate. Reaction R02103 or R02107. No gene is listed for this step.

Tyrosine biosynthesis, chorismate => HPP => tyrosine (module M00025, partly present):
1. Chorismate <=> Prephenate (R01715, EC 5.4.99.5). Catalysed by chorismate mutase / prephenate dehydratase: pheA (AMYT_0302).
2. Prephenate <=> 3-(4-Hydroxyphenyl)pyruvate. Prephenate + NAD+ <=> 3-(4-Hydroxyphenyl)pyruvate + CO2 + NADH + H+ (R01728, EC 1.3.1.12). Catalysed by prephenate dehydrogenase: tyrA (AMYT_1469).
3. 3-(4-Hydroxyphenyl)pyruvate <=> L-Tyrosine. L-Tyrosine + 2-Oxoglutarate <=> 3-(4-Hydroxyphenyl)pyruvate + L-Glutamate (R00734, EC 2.6.1.1, 2.6.1.9). Catalysed by aspartate aminotransferase: aspB (AMYT_1794); histidinol-phosphate aminotransferase: hisC.

C10-C20 isoprenoid biosynthesis, bacteria (module M00364, partly present):
1. Dimethylallyl diphosphate + Isopentenyl diphosphate <=> Geranyl diphosphate. Dimethylallyl diphosphate + Isopentenyl diphosphate <=> Diphosphate + Geranyl diphosphate (R01658, EC 2.5.1.1). Catalysed by geranylgeranyl diphosphate synthase, type II: ispA (AMYT_0547).
2. Geranyl diphosphate + Isopentenyl diphosphate <=> trans,trans-Farnesyl diphosphate. Geranyl diphosphate + Isopentenyl diphosphate <=> Diphosphate + trans,trans-Farnesyl diphosphate (R02003, EC 2.5.1.10). Catalysed by geranylgeranyl diphosphate synthase, type II: ispA.
3. trans,trans-Farnesyl diphosphate + Isopentenyl diphosphate <=> Geranylgeranyl diphosphate. trans,trans-Farnesyl diphosphate + Isopentenyl diphosphate <=> Diphosphate + Geranylgeranyl diphosphate (R02061, EC 2.5.1.29). Catalysed by geranylgeranyl diphosphate synthase, type II: ispA.

Polyamine biosynthesis, arginine => agmatine => putrescine => spermidine (module M00133, partly present):
1. L-Arginine <=> Agmatine. L-Arginine <=> Agmatine + CO2 (R00566, EC 4.1.1.19). Catalysed by arginine decarboxylase: speA (AMYT_1738).
2. Agmatine <=> Putrescine. Agmatine + H2O <=> Putrescine + Urea (R01157, EC 3.5.3.11). Catalysed by agmatinase: speB (AMYT_1042).
3. New starting compound: S-Adenosyl-L-methionine <=> S-Adenosylmethioninamine. Reaction R00178. No gene is listed for this step.
4. S-Adenosylmethioninamine + Putrescine <=> Spermidine. S-Adenosylmethioninamine + Putrescine <=> 5'-Methylthioadenosine + Spermidine (R01920, EC 2.5.1.16). Catalysed by spermidine synthase: speE (AMYT_0149).

C1-unit interconversion, prokaryotes (module M00140, partly present):
1. Tetrahydrofolate <=> 5,10-Methylenetetrahydrofolate. 5,10-Methylenetetrahydrofolate + Glycine + H2O <=> Tetrahydrofolate + L-Serine (R00945, EC 2.1.2.1). Catalysed by glycine hydroxymethyltransferase: glyA2 (AMYT_0041), glyA1 (AMYT_0856).
2. 5,10-Methylenetetrahydrofolate <=> 5,10-Methenyltetrahydrofolate. 5,10-Methylenetetrahydrofolate + NADP+ <=> 5,10-Methenyltetrahydrofolate + NADPH (R01220, EC 1.5.1.5). Catalysed by methylenetetrahydrofolate dehydrogenase (NADP+) / methenyltetrahydrofolate cyclohydrolase: folD (AMYT_0836).
3. 5,10-Methenyltetrahydrofolate <=> 10-Formyltetrahydrofolate. 5,10-Methenyltetrahydrofolate + H2O <=> 10-Formyltetrahydrofolate + H+ (R01655, EC 3.5.4.9). Catalysed by methylenetetrahydrofolate dehydrogenase (NADP+) / methenyltetrahydrofolate cyclohydrolase: folD.
4. 10-Formyltetrahydrofolate <=> Tetrahydrofolate. Reaction R00943. No gene is listed for this step.

Assimilatory sulfate reduction, sulfate => H2S (module M00176, partly present):
1. Sulfate <=> Adenylyl sulfate. ATP + Sulfate <=> Diphosphate + Adenylyl sulfate (R00529, EC 2.7.7.4). Catalysed by sulfate adenylyltransferase subunit 1: cysN (AMYT_2744); sulfate adenylyltransferase subunit 2: cysD (AMYT_2743).
2. Adenylyl sulfate <=> 3'-Phosphoadenylyl sulfate. Reaction R00509. No gene is listed for this step.
3. 3'-Phosphoadenylyl sulfate <=> Sulfite. Thioredoxin + 3'-Phosphoadenylyl sulfate <=> Thioredoxin disulfide + Sulfite + Adenosine 3',5'-bisphosphate (R02021, EC 1.8.4.8). Catalysed by phosphoadenosine phosphosulfate reductase: cysH (AMYT_2742).
4. Sulfite <=> Hydrogen sulfide. Hydrogen sulfide + 6 Oxidized ferredoxin + 3 H2O <=> Sulfite + 6 Reduced ferredoxin + 6 H+ (R00859, EC 1.8.7.1). Catalysed by sulfite reductase (ferredoxin): nirA (AMYT_2356), cysI (AMYT_2745).

Isoleucine biosynthesis, pyruvate => 2-oxobutanoate (module M00535, partly present):
1. Pyruvate <=> (R)-2-Methylmalate. Reaction R07399. No gene is listed for this step.
2. (R)-2-Methylmalate <=> 2-Methylmaleate. (R)-2-Methylmalate <=> 2-Methylmaleate + H2O (R03896, EC 4.2.1.35). Catalysed by 3-isopropylmalate/(R)-2-methylmalate dehydratase large subunit: leuC; 3-isopropylmalate/(R)-2-methylmalate dehydratase small subunit: leuD.
3. 2-Methylmaleate <=> D-erythro-3-Methylmalate. 2-Methylmaleate + H2O <=> D-erythro-3-Methylmalate (R03898, EC 4.2.1.35). Catalysed by 3-isopropylmalate/(R)-2-methylmalate dehydratase large subunit: leuC; 3-isopropylmalate/(R)-2-methylmalate dehydratase small subunit: leuD.
4. D-erythro-3-Methylmalate <=> 2-Oxobutanoate. 2-Oxobutanoate + CO2 + NADH + H+ <=> D-erythro-3-Methylmalate + NAD+ (R00994, EC 1.1.1.85). Catalysed by 3-isopropylmalate dehydrogenase: leuB.

Lipoic acid biosynthesis, plants and bacteria, octanoyl-ACP => dihydrolipoyl-E2/H (module M00881, partly present):
1. Octanoyl-[acp] <=> [Lipoyl-carrier protein E2]-N6-octanoyl-L-lysine. Reaction R12427. No gene is listed for this step.
2. [Lipoyl-carrier protein E2]-N6-octanoyl-L-lysine <=> Enzyme N6-(dihydrolipoyl)lysine. [Lipoyl-carrier protein E2]-N6-octanoyl-L-lysine + [Fe-S] cluster scaffold protein carrying a [4Fe-4S]2+ cluster + 2 S-Adenosyl-L-methionine + 2 Reduced [2Fe-2S] ferredoxin + 8 H+ <=> Enzyme N6-(dihydrolipoyl)lysine + [Fe-S] cluster scaffold protein + 2 Hydrogen sulfide + 4 Fe2+ + 2 L-Methionine + 2 5'-Deoxyadenosine + 2 Oxidized [2Fe-2S] ferredoxin (R12423, EC 2.8.1.8). Catalysed by lipoyl synthase: lipA (AMYT_1804).
3. From the substrate of step 1: Octanoyl-[acp] <=> [Glycine cleavage system H]-N6-octanoyl-L-lysine. Octanoyl-[acp] + Glycine cleavage system H <=> [Glycine cleavage system H]-N6-octanoyl-L-lysine + Acyl-carrier protein (R12428, EC 2.3.1.181). Catalysed by lipoyl(octanoyl) transferase: lplA (AMYT_1803).
4. [Glycine cleavage system H]-N6-octanoyl-L-lysine <=> Dihydrolipoylprotein. [Glycine cleavage system H]-N6-octanoyl-L-lysine + [Fe-S] cluster scaffold protein carrying a [4Fe-4S]2+ cluster + 2 S-Adenosyl-L-methionine + 2 Reduced [2Fe-2S] ferredoxin + 8 H+ <=> Dihydrolipoylprotein + [Fe-S] cluster scaffold protein + 2 Hydrogen sulfide + 4 Fe2+ + 2 L-Methionine + 2 5'-Deoxyadenosine + 2 Oxidized [2Fe-2S] ferredoxin (R12424, EC 2.8.1.8). Catalysed by lipoyl synthase: lipA.

Thiamine salvage pathway, HMP/HET => TMP (module M00899, partly present):
1. 5-(2-Hydroxyethyl)-4-methylthiazole <=> 4-Methyl-5-(2-phosphooxyethyl)thiazole. Reaction R04448. No gene is listed for this step.
2. New starting compound: 4-Amino-5-hydroxymethyl-2-methylpyrimidine <=> 4-Amino-2-methyl-5-(phosphooxymethyl)pyrimidine. ATP + 4-Amino-5-hydroxymethyl-2-methylpyrimidine <=> ADP + 4-Amino-2-methyl-5-(phosphooxymethyl)pyrimidine (R03471, EC 2.7.1.49). Catalysed by hydroxymethylpyrimidine/phosphomethylpyrimidine kinase: thiD.
3. 4-Amino-2-methyl-5-(phosphooxymethyl)pyrimidine <=> 4-Amino-5-hydroxymethyl-2-methylpyrimidine diphosphate. Reaction R04509 (thiD), as in step 7 of module M00127.
4. 4-Amino-5-hydroxymethyl-2-methylpyrimidine diphosphate + 4-Methyl-5-(2-phosphooxyethyl)thiazole <=> Thiamin monophosphate. 4-Amino-5-hydroxymethyl-2-methylpyrimidine diphosphate + 4-Methyl-5-(2-phosphooxyethyl)thiazole <=> Diphosphate + Thiamin monophosphate (R03223, EC 2.5.1.3). Catalysed by thiamine-phosphate pyrophosphorylase: AMYT_0380, thiE.

Serine biosynthesis, glycerate-3P => serine (module M00020, partly present):
1. 3-Phospho-D-glycerate <=> 3-Phosphonooxypyruvate. 3-Phospho-D-glycerate + NAD+ <=> 3-Phosphonooxypyruvate + NADH + H+ (R01513, EC 1.1.1.95). Catalysed by D-3-phosphoglycerate dehydrogenase / 2-oxoglutarate reductase: serA (AMYT_0354), AMYT_1840.
2. 3-Phosphonooxypyruvate <=> O-Phospho-L-serine. Reaction R04173. No gene is listed for this step.
3. O-Phospho-L-serine <=> L-Serine. O-Phospho-L-serine + H2O <=> L-Serine + Orthophosphate (R00582, EC 3.1.3.3). Catalysed by phosphoserine phosphatase: serB (AMYT_2470).

Methionine degradation (module M00035, partly present):
1. L-Methionine <=> S-Adenosyl-L-methionine. Orthophosphate + Diphosphate + S-Adenosyl-L-methionine <=> ATP + L-Methionine + H2O (R00177, EC 2.5.1.6). Catalysed by S-adenosylmethionine synthetase: metK1 (AMYT_0557), metK2 (AMYT_2394).
2. S-Adenosyl-L-methionine <=> S-Adenosyl-L-homocysteine. S-Adenosyl-L-methionine + DNA cytosine <=> S-Adenosyl-L-homocysteine + 5-Methylcytosine in DNA (R04858, EC 2.1.1.37). Catalysed by DNA (cytosine-5)-methyltransferase 1: AMYT_a0020, AMYT_a0029, AMYT_a0049.
3. S-Adenosyl-L-homocysteine <=> L-Homocysteine. Reaction R00192. No gene is listed for this step.
4. L-Serine + L-Homocysteine <=> L-Cystathionine. Reaction R01290. No gene is listed for this step.

UDP-Glc biosynthesis, Glc => UDP-Glc (module M00549, partly present):
1. alpha-D-Glucose <=> alpha-D-Glucose 6-phosphate. Reaction R01786 or R02189. No gene is listed for this step.
2. alpha-D-Glucose 6-phosphate <=> D-Glucose 1-phosphate. D-Glucose 1-phosphate <=> alpha-D-Glucose 6-phosphate (R00959, EC 5.4.2.2). Catalysed by phosphomannomutase / phosphoglucomutase: AMYT_0034.
3. D-Glucose 1-phosphate <=> UDP-glucose. UTP + D-Glucose 1-phosphate <=> Diphosphate + UDP-glucose (R00289, EC 2.7.7.9). Catalysed by UTP--glucose-1-phosphate uridylyltransferase: galU (AMYT_0862).

dTDP-L-Rha biosynthesis, Glc-1P => dTDP-L-Rha (module M00793, partly present):
1. D-Glucose 1-phosphate <=> dTDP-glucose. dTTP + D-Glucose 1-phosphate <=> Diphosphate + dTDP-glucose (R02328, EC 2.7.7.24). Catalysed by glucose-1-phosphate thymidylyltransferase: AMYT_0866.
2. dTDP-glucose <=> dTDP-4-oxo-6-deoxy-D-glucose. dTDP-glucose <=> dTDP-4-oxo-6-deoxy-D-glucose + H2O (R06513, EC 4.2.1.46). Catalysed by dTDP-glucose 4,6-dehydratase: AMYT_0867, AMYT_2602.
3. dTDP-4-oxo-6-deoxy-D-glucose <=> dTDP-4-dehydro-beta-L-rhamnose. Reaction R06514. No gene is listed for this step.
4. dTDP-4-dehydro-beta-L-rhamnose <=> dTDP-L-rhamnose. Reaction R02777. No gene is listed for this step.

Guanine ribonucleotide degradation, GMP => Urate (module M00959, partly present):
1. GMP <=> Guanosine. GMP + H2O <=> Guanosine + Orthophosphate (R01227, EC 3.1.3.5). Catalysed by 5'/3'-nucleotidase: umpG.
2. Guanosine <=> Guanine. Guanosine + Orthophosphate <=> Guanine + alpha-D-Ribose 1-phosphate (R02147, EC 2.4.2.1). Catalysed by purine-nucleoside/S-methyl-5'-thioadenosine phosphorylase / adenosine deaminase: AMYT_1586; purine/pyrimidine-nucleoside phosphorylase: AMYT_0937, AMYT_1268.
3. Guanine <=> Xanthine. Reaction R01676. No gene is listed for this step.
4. Xanthine <=> Urate. Reaction R02103 or R02107. No gene is listed for this step.

UDP-BacNAc4NAc biosynthesis, UDP-GlcNAc => UDP-BacNAc4NAc (module M01010, partly present):
1. UDP-N-acetyl-alpha-D-glucosamine <=> UDP-2-acetamido-4-dehydro-2,6-dideoxyglucose. UDP-N-acetyl-alpha-D-glucosamine <=> UDP-2-acetamido-4-dehydro-2,6-dideoxyglucose + H2O (R10266, EC 4.2.1.135). Catalysed by UDP-N-acetylglucosamine 4,6-dehydratase: AMYT_0915.
2. UDP-2-acetamido-4-dehydro-2,6-dideoxyglucose <=> UDP-2-acetamido-4-amino-2,4,6-trideoxy-alpha-D-glucose. UDP-2-acetamido-4-amino-2,4,6-trideoxy-alpha-D-glucose + 2-Oxoglutarate <=> UDP-2-acetamido-4-dehydro-2,6-dideoxyglucose + L-Glutamate (R04529, EC 2.6.1.34). Catalysed by UDP-N-acetylbacillosamine transaminase: AMYT_0891.
3. UDP-2-acetamido-4-amino-2,4,6-trideoxy-alpha-D-glucose <=> UDP-N,N'-diacetylbacillosamine. Reaction R10099. No gene is listed for this step.

Further reactions:
  3-Hydroxypropionyl-CoA <=> Propenoyl-CoA. 3-Hydroxypropionyl-CoA <=> Propenoyl-CoA + H2O (R03045, EC 4.2.1.17). Catalysed by 3-hydroxyacyl-CoA dehydrogenase / enoyl-CoA hydratase / 3-hydroxybutyryl-CoA epimerase: fadJ.
  Propenoyl-CoA <=> Propanoyl-CoA. Propanoyl-CoA + NADP+ <=> Propenoyl-CoA + NADPH + H+ (R00919, EC 1.3.1.-). Catalysed by acrylyl-CoA reductase (NADPH): AMYT_0046.
  L-erythro-3-Methylmalyl-CoA <=> 2-Methylfumaryl-CoA. L-erythro-3-Methylmalyl-CoA <=> 2-Methylfumaryl-CoA + H2O (R05076, EC 4.2.1.148). Catalysed by 2-methylfumaryl-CoA hydratase: AMYT_1371.
  2-Hydroxymuconate <=> gamma-Oxalocrotonate (R03966, EC 5.3.2.6). Catalysed by 4-oxalocrotonate tautomerase: AMYT_1988, AMYT_2377.
  2-Hydroxy-5-methyl-cis,cis-muconate <=> 2-Oxo-5-methyl-cis-muconate (R05389, EC 5.3.2.6). Catalysed by 4-oxalocrotonate tautomerase: AMYT_1988, AMYT_2377.
  3-Oxo-OPC8-CoA <=> OPC6-CoA. OPC6-CoA + Acetyl-CoA <=> CoA + 3-Oxo-OPC8-CoA (R07891, EC 2.3.1.16). Catalysed by acetyl-CoA acyltransferase: fadI.
  3-Oxo-OPC6-CoA <=> OPC4-CoA. OPC4-CoA + Acetyl-CoA <=> CoA + 3-Oxo-OPC6-CoA (R07895, EC 2.3.1.16). Catalysed by acetyl-CoA acyltransferase: fadI.
  3-Oxo-OPC4-CoA <=> (+)-7-Isojasmonic acid CoA. (+)-7-Isojasmonic acid CoA + Acetyl-CoA <=> CoA + 3-Oxo-OPC4-CoA (R07899, EC 2.3.1.16). Catalysed by acetyl-CoA acyltransferase: fadI.
  Pyruvate <=> Oxaloacetate. ATP + Pyruvate + HCO3- <=> ADP + Orthophosphate + Oxaloacetate (R00344, EC 6.4.1.1). Catalysed by pyruvate carboxylase subunit A: pycA (AMYT_1164); pyruvate carboxylase subunit B: oadA (AMYT_1454).
  (R)-3-Hydroxybutanoyl-CoA <=> Crotonoyl-CoA. (R)-3-Hydroxybutanoyl-CoA <=> Crotonoyl-CoA + H2O (R03027, EC 4.2.1.55). Catalysed by 3-hydroxybutyryl-CoA dehydratase: AMYT_0898.
  2-Oxoglutarate <=> L-Glutamate. L-Glutamate + NADP+ + H2O <=> 2-Oxoglutarate + Ammonia + NADPH + H+ (R00248, EC 1.4.1.13, 1.4.1.4). Catalysed by glutamate dehydrogenase (NADP+): gdhA (AMYT_2413); glutamate synthase (NADPH) large chain: gltB (AMYT_1977); glutamate synthase (NADPH) small chain: AMYT_0029, gltD (AMYT_1976).
  L-Glutamate <=> L-threo-3-Methylaspartate. L-threo-3-Methylaspartate <=> L-Glutamate (R00262, EC 5.4.99.1). Catalysed by methylaspartate mutase sigma subunit: gmuS (AMYT_1636); methylaspartate mutase epsilon subunit: gmuE (AMYT_1637).
  D-Erythrose 4-phosphate + Glycerone phosphate <=> Sedoheptulose 1,7-bisphosphate. Sedoheptulose 1,7-bisphosphate <=> Glycerone phosphate + D-Erythrose 4-phosphate (R01829, EC 4.1.2.13). Catalysed by fructose-bisphosphate aldolase, class II: fbaA.
  5'-Methylthioadenosine <=> 5-Methylthio-D-ribose. 5'-Methylthioadenosine + H2O <=> Adenine + 5-Methylthio-D-ribose (R01401, EC 3.2.2.9). Catalysed by adenosylhomocysteine/aminodeoxyfutalosine nucleosidase: pfs.
  5'-Methylthioadenosine <=> S-Methyl-5-thio-D-ribose 1-phosphate. 5'-Methylthioadenosine + Orthophosphate <=> Adenine + S-Methyl-5-thio-D-ribose 1-phosphate (R01402, EC 2.4.2.28). Catalysed by purine-nucleoside/S-methyl-5'-thioadenosine phosphorylase / adenosine deaminase: AMYT_1586.
  trans-Anhydromevalonate 5-phosphate <=> Isopentenyl phosphate. trans-Anhydromevalonate 5-phosphate <=> Isopentenyl phosphate + CO2 (R12895, EC 4.1.1.126). Catalysed by flavin prenyltransferase: ubiX (AMYT_1734).
  L-2-Aminoadipate <=> 2-Oxoadipate. L-2-Aminoadipate + 2-Oxoglutarate <=> 2-Oxoadipate + L-Glutamate (R01939, EC 2.6.1.39). Catalysed by 2-aminoadipate transaminase: AMYT_1921.
  D-Glycerate <=> 2-Phospho-D-glycerate. D-Glycerate + ATP <=> 2-Phospho-D-glycerate + ADP (R08572, EC 2.7.1.165). Catalysed by glycerate 2-kinase: glxK (AMYT_2352).
  alpha-D-Glucose 6-phosphate <=> beta-D-Glucose 6-phosphate (R02739, EC 5.3.1.9). Catalysed by glucose-6-phosphate isomerase: pgi.
  2-Phosphoglycolate <=> Glycolate. 2-Phosphoglycolate + H2O <=> Glycolate + Orthophosphate (R01334, EC 3.1.3.18). Catalysed by phosphoglycolate phosphatase: AMYT_0188, AMYT_1568, gph (AMYT_2729).
  Glycolate + Oxygen <=> Glyoxylate + Hydrogen peroxide (R00475, EC 1.1.3.15). Catalysed by glycolate dehydrogenase FAD-linked subunit: AMYT_2035; glycolate dehydrogenase iron-sulfur subunit: AMYT_1423.
  Glyoxylate + L-Glutamate <=> 2-Oxoglutarate + Glycine. Glycine + 2-Oxoglutarate <=> Glyoxylate + L-Glutamate (R00372, EC 2.6.1.-). Catalysed by 2-aminoadipate transaminase: AMYT_1921.
  Glyoxylate <=> Glycine. L-Alanine + Glyoxylate <=> Pyruvate + Glycine (R00369, EC 2.6.1.-). Catalysed by 2-aminoadipate transaminase: AMYT_1921.
  Glycine <=> Ammonia. Glycine + Tetrahydrofolate + NAD+ <=> 5,10-Methylenetetrahydrofolate + Ammonia + CO2 + NADH + H+ (R01221, EC 1.4.1.27). Catalysed by dihydrolipoyl dehydrogenase: lpdA.
  Uridine <=> alpha-D-Ribose 1-phosphate. Uridine + Orthophosphate <=> Uracil + alpha-D-Ribose 1-phosphate (R01876, EC 2.4.2.2). Catalysed by purine/pyrimidine-nucleoside phosphorylase: AMYT_0937, AMYT_1268.
  D-Ribulose 1-phosphate <=> Glycerone phosphate. D-Ribulose 1-phosphate <=> Glycerone phosphate + Glycolaldehyde (R12696, EC 4.1.2.17). Catalysed by L-fuculose-phosphate aldolase: AMYT_1647.
  Demethylmenaquinol <=> Menaquinol. Demethylmenaquinol + S-Adenosyl-L-methionine <=> Menaquinol + S-Adenosyl-L-homocysteine (R09736, EC 2.1.1.163). Catalysed by demethylmenaquinone methyltransferase / 2-methoxy-6-polyprenyl-1,4-benzoquinol methylase: ubiE (AMYT_0536).
  4-Hydroxybenzoate + all-trans-Polyprenyl diphosphate <=> 4-Hydroxy-3-polyprenylbenzoate. all-trans-Polyprenyl diphosphate + 4-Hydroxybenzoate <=> 4-Hydroxy-3-polyprenylbenzoate + Diphosphate (R05000, EC 2.5.1.39). Catalysed by 4-hydroxybenzoate polyprenyltransferase: ubiA (AMYT_0112).
  4-Hydroxy-3-polyprenylbenzoate <=> 2-Polyprenylphenol. 2-Polyprenylphenol + CO2 <=> 4-Hydroxy-3-polyprenylbenzoate (R04985, EC 4.1.1.98). Catalysed by 4-hydroxy-3-polyprenylbenzoate decarboxylase: menA (AMYT_2331); flavin prenyltransferase: ubiX.
  2-Methoxy-6-all-trans-polyprenyl-1,4-benzoquinol <=> 5-Methoxy-2-methyl-3-(all-trans-polyprenyl)benzene-1,4-diol. S-Adenosyl-L-methionine + 2-Methoxy-6-all-trans-polyprenyl-1,4-benzoquinol <=> S-Adenosyl-L-homocysteine + 5-Methoxy-2-methyl-3-(all-trans-polyprenyl)benzene-1,4-diol (R09737, EC 2.1.1.201). Catalysed by demethylmenaquinone methyltransferase / 2-methoxy-6-polyprenyl-1,4-benzoquinol methylase: ubiE.
  5-Carboxy-2-pentenoyl-CoA <=> (3S)-3-Hydroxyadipyl-CoA. 5-Carboxy-2-pentenoyl-CoA + H2O <=> (3S)-3-Hydroxyadipyl-CoA (R06942, EC 4.2.1.17). Catalysed by 3-hydroxyacyl-CoA dehydrogenase / enoyl-CoA hydratase / 3-hydroxybutyryl-CoA epimerase: fadJ.
  (3S)-3-Hydroxyadipyl-CoA <=> 3-Oxoadipyl-CoA. (3S)-3-Hydroxyadipyl-CoA + NAD+ <=> 3-Oxoadipyl-CoA + NADH + H+ (R06941, EC 1.1.1.35). Catalysed by 3-hydroxyacyl-CoA dehydrogenase / enoyl-CoA hydratase / 3-hydroxybutyryl-CoA epimerase: fadJ.
  3-Oxoadipyl-CoA <=> Succinyl-CoA. Succinyl-CoA + Acetyl-CoA <=> CoA + 3-Oxoadipyl-CoA (R00829, EC 2.3.1.16). Catalysed by acetyl-CoA acyltransferase: fadI.
  3,4-Dihydroxy-L-phenylalanine <=> 4,5-seco-Dopa. 3,4-Dihydroxy-L-phenylalanine + Oxygen <=> 4,5-seco-Dopa (R08836, EC 1.13.11.-). Catalysed by 4,5-DOPA dioxygenase extradiol: AMYT_0017.
  Coproporphyrin III <=> Fe-coproporphyrin III. Fe-coproporphyrin III + 2 H+ <=> Coproporphyrin III + Fe2+ (R11329, EC 4.99.1.9). Catalysed by protoporphyrin/coproporphyrin ferrochelatase: hemH.
  L-Leucine <=> 4-Methyl-2-oxopentanoate. L-Leucine + 2-Oxoglutarate <=> 4-Methyl-2-oxopentanoate + L-Glutamate (R01090, EC 2.6.1.42). Catalysed by branched-chain amino acid aminotransferase: ilvE.
  Oxaloacetate <=> L-Aspartate. L-Aspartate + 2-Oxoglutarate <=> Oxaloacetate + L-Glutamate (R00355, EC 2.6.1.1). Catalysed by aspartate aminotransferase: aspB.
  Anthraniloyl-CoA <=> 2-Methylquinolin-4-ol. Anthraniloyl-CoA + 2 Malonyl-CoA <=> 2-Methylquinolin-4-ol + 3 CO2 + 3 CoA (R12049, EC 2.3.1.-). Catalysed by acyl carrier protein: acpP1 (AMYT_0230), acpP2 (AMYT_0243), acpP3 (AMYT_0363).
  Indoleglycerol phosphate <=> Indole. Indoleglycerol phosphate <=> Indole + D-Glyceraldehyde 3-phosphate (R02340, EC 4.2.1.20). Catalysed by tryptophan synthase alpha chain: trpA; tryptophan synthase beta chain: trpB1, trpB2.
  Acetate <=> Acetyl-CoA. ATP + Acetate + CoA <=> AMP + Diphosphate + Acetyl-CoA (R00235, EC 6.2.1.1). Catalysed by acetyl-CoA synthetase: AMYT_1372.
  L-Histidine <=> Urocanate. L-Histidine <=> Urocanate + Ammonia (R01168, EC 4.3.1.3). Catalysed by histidine ammonia-lyase: AMYT_0238, AMYT_0513.
